One subsystem of 2025-01-21-gap-filled-all-independent (C-CoMP-STC/GEM-mit1002), a genome-scale metabolic model of an organism or community that the file does not name: 6 reactions and 5 genes.
The model file names no subsystems; reactions are grouped by the subsystem or pathway that their identifiers have in BiGG, VMH, KEGG or MetaCyc, so a group may be only a fragment of its pathway.

- H2O + N-Acetyl-D-glucosamine 6-phosphate ⇌ Acetate + D-Glucosamine phosphate in the cytosol. N-Acetyl-D-glucosamine-6-phosphate amidohydrolase (EC 3.5.1.25), encoded by 887_gene.
- D-Glucosamine1-phosphate ⇌ D-Glucosamine phosphate in the cytosol. D-Glucosamine 1-phosphate 1,6-phosphomutase (EC 5.4.2.10), encoded by 1790_gene.
- UDP-N-acetylglucosamine + Phosphoenolpyruvate → Phosphate + UDP-N-acetylglucosamine enolpyruvate in the cytosol. Phosphoenolpyruvate:UDP-N-acetyl-D-glucosamine 1-carboxyvinyl-transferase (EC 2.5.1.7), encoded by 820_gene.
- NADPH + H+ + UDP-N-acetylglucosamine enolpyruvate → NADP + UDP-MurNAc in the cytosol. UDP-N-acetylmuramate:NADP+ oxidoreductase (EC 1.3.1.98, 1.1.1.158), no gene assigned.
- H2O + Chitobiose → 2 N-Acetyl-D-glucosamine in the cytosol. chitobiose N-acetylglucosaminohydrolase (EC 3.2.1.52), encoded by 1578_gene and 523_gene.
- N-Acetyl-D-glucosamine 6-phosphate → N-Acetyl-D-glucosamine1-phosphate in the cytosol. N-Acetyl-D-glucosamine 1-phosphate 1,6-phosphomutase (EC 5.4.2.3), no gene assigned.

Genes: 887_gene, 820_gene, 1578_gene, 523_gene, 1790_gene

Subsystem: Amino sugar and nucleotide sugar metabolism